Cardiolipin Biosynthesis CL(i-15:0/i-18:0/23:0/23:0) (PW551593)

Organism: Mus musculus
Category: Metabolic
Propagated by homology from PW484905

Description:
Cardiolipin (CL) is an important component of the inner mitochondrial membrane where it constitutes about 20% of the total lipid composition. It is essential for the optimal function of numerous enzymes that are involved in mitochondrial energy metabolism (Wikipedia). Cardiolipin biosynthesis occurs mainly in the mitochondria, but there also exists an alternative synthesis route for CDP-diacylglycerol that takes place in the endoplasmic reticulum. This second route may supplement this pathway. All membrane-localized enzymes are coloured dark green in the image. First, dihydroxyacetone phosphate (or glycerone phosphate) from glycolysis is used by the cytosolic enzyme glycerol-3-phosphate dehydrogenase [NAD(+)] to synthesize sn-glycerol 3-phosphate. Second, the mitochondrial outer membrane enzyme glycerol-3-phosphate acyltransferase esterifies an acyl-group to the sn-1 position of sn-glycerol 3-phosphate to form 1-acyl-sn-glycerol 3-phosphate (lysophosphatidic acid or LPA). Third, the enzyme 1-acyl-sn-glycerol-3-phosphate acyltransferase converts LPA into phosphatidic acid (PA or 1,2-diacyl-sn-glycerol 3-phosphate) by esterifying an acyl-group to the sn-2 position of the glycerol backbone. PA is then transferred to the inner mitochondrial membrane to continue cardiolipin synthesis. Fourth, magnesium-dependent phosphatidate cytidylyltransferase catalyzes the conversion of PA into CDP-diacylglycerol. Fifth, CDP-diacylglycerol--glycerol-3-phosphate 3-phosphatidyltransferase synthesizes phosphatidylglycerophosphate (PGP). Sixth, phosphatidylglycerophosphatase and protein-tyrosine phosphatase dephosphorylates PGP to form phosphatidylglycerol (PG). Last, cardiolipin synthase catalyzes the synthesis of cardiolipin by transferring a phosphatidyl group from a second CDP-diacylglycerol to PG. It requires a divalent metal cation cofactor.

Reactions among these elements:
1. Dihydroxyacetone phosphate + NADH => Glycerol 3-phosphate + NAD; catalyst: Glycerol-3-phosphate dehydrogenase [NAD(+)], cytoplasmic (Gpd1)
2. Isopentadecanoyl-CoA + Glycerol 3-phosphate => Coenzyme A + LysoPA(i-15:0/0:0); catalyst: Glycerol-3-phosphate acyltransferase

Proteins:
Glycerol-3-phosphate dehydrogenase [NAD(+)], cytoplasmic (Gpd1, P13707); Glycerol-3-phosphate dehydrogenase [NAD(+)], cytoplasmic (Gpd1, Q5DTS5); 1-Acyl-sn-glycerol-3-phosphate acyltransferase epsilon (Agpat5, Q9D1E8); 1-acyl-sn-glycerol-3-phosphate acyltransferase epsilon (Agpat5, Q8CGN6); Phosphatidate cytidylyltransferase 2 (Cds2, Q99L43); Phosphatidate cytidylyltransferase 2 (Cds2, Q6NSU1); CDP-diacylglycerol--glycerol-3-phosphate 3-phosphatidyltransferase, mitochondrial (Pgs1, Q8BHF7); CDP-diacylglycerol--glycerol-3-phosphate 3-phosphatidyltransferase, mitochondrial (Pgs1, Q8R4R7); Phosphatidylglycerophosphatase and protein-tyrosine phosphatase 1 (Ptpmt1, Q66GT5); Phosphatidylglycerophosphatase and protein-tyrosine phosphatase 1 (Ptpmt1, Q9D622); Glycerol-3-phosphate acyltransferase; Cardiolipin synthase

Genes in the diagram:
Gpam, Crls1

Metabolites:
CDP-DG(i-15:0/i-18:0); Coenzyme A; Cytidine monophosphate; Cytidine triphosphate; Dihydroxyacetone phosphate; Glycerol 3-phosphate; Hydrogen Ion; Isooctadecanoyl-CoA; Isopentadecanoyl-CoA; LysoPA(i-15:0/0:0); NAD; NADH; PG(16:0/16:0); Phosphate; Pyrophosphate; Water